A KEGG organism pathway
Organism: Campylobacter concisus ATCC 33237 (Prokaryotes > Bacteria > Campylobacterota > Campylobacter)
Genes are placed on KEGG's reference pathway by orthology. The organism may not use every step.

[Reactions]
- di-trans,poly-cis-Undecaprenyl diphosphate => di-trans,poly-cis-Undecaprenyl phosphate. di-trans,poly-cis-Undecaprenyl diphosphate + H2O <=> di-trans,poly-cis-Undecaprenyl phosphate + Orthophosphate (R05627, EC 3.6.1.27). Catalysed by undecaprenyl-diphosphatase: bacA (CCON33237_1714).

The pathway described above: Teichoic acid biosynthesis - Campylobacter concisus ATCC 33237
KEGG pathway ccoc00552
Class: Metabolism > Glycan biosynthesis and metabolism
